Glutathione metabolism in an organism or community that the file does not name
Subsystem of HOT1A3_DRAM_genome_annotated_KO_2023_05_03_10_00_30_nogap_model_SEED_model (wosnat/HOT1A3-model), a genome-scale metabolic model of an organism or community that the file does not name. It holds 8 reactions and 13 genes.
The model file names no subsystems; reactions are grouped by the subsystem or pathway that their identifiers have in BiGG, VMH, KEGG or MetaCyc, so a group may be only a fragment of its pathway.

1. 5 oxo L proline amidohydrolase ATP hydrolysing, EC 3.5.2.9
   2 H2O + ATP + 5-Oxoproline → ADP + Phosphate + L-Glutamate + H+  (cytosol_0)
   Genes: ACZ81_RS11200

2. L-Glutamate:L-cysteine gamma-ligase (ADP-forming), EC 6.3.2.2
   ATP + L-Glutamate + L-Cysteine → ADP + Phosphate + H+ + gamma-Glutamylcysteine  (cytosol_0)
   Genes: ACZ81_RS05835

3. gamma-L-Glutamyl-L-cysteine:glycine ligase (ADP-forming), EC 6.3.2.3
   ATP + Glycine + gamma-Glutamylcysteine → ADP + Phosphate + GSH + H+  (cytosol_0)
   Genes: ACZ81_RS14915

4. Glutathione:hydrogen-peroxide oxidoreductase, EC 1.11.1.9
   H2O2 + 2 GSH → 2 H2O + Oxidized glutathione  (cytosol_0)
   Genes: ACZ81_RS11035 or ACZ81_RS09940

5. glutathione:NADP+ oxidoreductase, EC 1.6.4.2, 1.8.1.7
   NADP + 2 GSH ⇌ NADPH + H+ + Oxidized glutathione  (cytosol_0)
   Genes: ACZ81_RS17550

6. glutathione gamma glutamylaminopeptidase, EC 2.3.2.2, 3.4.19.13
   H2O + GSH ⇌ L-Glutamate + Cys-Gly  (cytosol_0)
   Genes: ACZ81_RS01825 or ACZ81_RS11015 or ACZ81_RS02395

7. L cysteinylglycine dipeptidase, EC 3.4.11.1, 3.4.11.2, 3.4.11.23
   H2O + Cys-Gly ⇌ Glycine + L-Cysteine  (cytosol_0)
   Genes: ACZ81_RS10220 or ACZ81_RS17795 or ACZ81_RS15625 or ACZ81_RS15925

8. glutathione L amino acid 5 glutamyltransferase, EC 2.3.2.2
   GSH + L-Amino acid ⇌ Cys-Gly + (5-L-Glutamyl)-L-amino acid  (cytosol_0)
   Genes: ACZ81_RS02395 or ACZ81_RS11015 or ACZ81_RS01825

Genes: ACZ81_RS14915, ACZ81_RS05835, ACZ81_RS10220, ACZ81_RS17795, ACZ81_RS15625, ACZ81_RS15925, ACZ81_RS11035, ACZ81_RS09940, ACZ81_RS01825, ACZ81_RS11015, ACZ81_RS02395, ACZ81_RS17550, ACZ81_RS11200